Organism: Mus musculus
Category: Metabolic

Description:
A triglyceride (TG, triacylglycerol, TAG, or triacylglyceride) is an ester derived from glycerol and three fatty acids. Triglycerides are the main constituents of body fat in humans and other animals, as well as vegetable fat. They are also present in the blood to enable the bidirectional transference of adipose fat and blood glucose from the liver, and are a major component of human skin oils (Wikipedia). De novo biosynthesis of triglycerides is also known as the phosphatidic acid pathway, and it is mainly associated with the liver and adipose tissue. All membrane-localized enzymes are coloured dark green in the image. First, dihydroxyacetone phosphate (or glycerone phosphate) from glycolysis is used by the cytosolic enzyme glycerol-3-phosphate dehydrogenase [NAD(+)] to synthesize sn-glycerol 3-phosphate. Second, the mitochondrial outer membrane enzyme glycerol-3-phosphate acyltransferase esterifies an acyl-group to the sn-1 position of sn-glycerol 3-phosphate to form 1-acyl-sn-glycerol 3-phosphate (lysophosphatidic acid or LPA). The next three steps are localized to the endoplasmic reticulum membrane. The enzyme 1-acyl-sn-glycerol-3-phosphate acyltransferase converts LPA into phosphatidic acid (1,2-diacyl-sn-glycerol 3-phosphate) by esterifying an acyl-group to the sn-2 position of the glycerol backbone. Next, magnesium-dependent phosphatidate phosphatase catalyzes the conversion of phosphatidic acid into diacylglycerol. Last, the enzyme diacylglycerol O-acyltransferase synthesizes triacylglycerol from diacylglycerol and a fatty acyl-CoA.

Steps:
1. NADH + Dihydroxyacetone phosphate + Hydrogen Ion => NAD + Glycerol 3-phosphate; catalysed by Glycerol-3-phosphate dehydrogenase [NAD(+)], cytoplasmic (Gpd1)
2. Pentadecanoyl-CoA + Glycerol 3-phosphate => Coenzyme A + LPA(15:0/0:0); catalysed by Glycerol-3-phosphate acyltransferase 1, mitochondrial (Gpam)
3. Transport: LPA(15:0/0:0) [Mitochondrial Outer Membrane] => LPA(15:0/0:0) [Endoplasmic Reticulum Membrane]
4. Pentadecanoyl-CoA + LPA(15:0/0:0) => Coenzyme A + PA(15:0/15:0); catalysed by 1-acyl-sn-glycerol-3-phosphate acyltransferase beta (Agpat2)
5. Water + PA(15:0/15:0) => Phosphate + DG(15:0/15:0/0:0); catalysed by Phosphatidate phosphatase LPIN1 (Lpin1)
6. Palmityl-CoA + DG(15:0/15:0/0:0) => Coenzyme A + TG(15:0/15:0/16:0); catalysed by Diacylglycerol O-acyltransferase 1 (Dgat1)

Linked pathways:
Glycolysis via Dihydroxyacetone phosphate

Proteins:
Diacylglycerol O-acyltransferase 1 (Dgat1, Q9Z2A7); Glycerol-3-phosphate acyltransferase 1, mitochondrial (Gpam, Q61586); Phosphatidate phosphatase LPIN1 (Lpin1, Q91ZP3); 1-acyl-sn-glycerol-3-phosphate acyltransferase beta (Agpat2, Q8K3K7); Glycerol-3-phosphate dehydrogenase [NAD(+)], cytoplasmic (Gpd1, P13707)

Metabolites:
Coenzyme A; DG(15:0/15:0/0:0); Dihydroxyacetone phosphate; Glycerol 3-phosphate; Hydrogen Ion; LPA(15:0/0:0); NAD; NADH; PA(15:0/15:0); Palmityl-CoA; Pentadecanoyl-CoA; Phosphate; TG(15:0/15:0/16:0); Water

Pathway: De Novo Triacylglycerol Biosynthesis TG(15:0/15:0/16:0) (SMP0064745, PW065755)